One subsystem of AGORA2 Streptococcus agalactiae FSL S3 023, a genome-scale metabolic model of Streptococcus agalactiae FSL S3 023, version 2.01: 3 reactions and 5 genes.

reaction | equation | compartment | EC | gene rule | PMID
geranial:NAD+ oxidoreductase | H2O + NAD+ + trans-Citral ⇌ Geranic acid + 2 H+ + NADH | cytosol | - | SAG0036_RS111635 or WP_000542448.1 | -
3-hydroxy-5-methylhex-4-enoyl-CoA:NAD+ oxidoreductase | 3-Hydroxy-5-methylhex-4-enoyl-CoA + NAD+ ⇌ 5-Methyl-3-oxo-4-hexenoyl-CoA + H+ + NADH | cytosol | - | SAG0036_RS115560 | -
3-hydroxy-3-(4-methylpent-3-en-1-yl)glutaryl-CoA acetate-lyase | 3-Hydroxy-3-(4-methylpent-3-en-1-yl)glutaryl-CoA ⇌ 7-Methyl-3-oxo-6-octenoyl-CoA + Acetate | cytosol | - | WP_000654092.1 or SAG0036_RS120240 | -

Subsystem: Geraniol degradation